lane122s000600_bin.5.s (franciscozorrilla/soil_auxo), a genome-scale metabolic model of an organism or community that the file does not name: subsystems with one or two reactions
The model file names no subsystems; reactions are grouped by the subsystem or pathway that their identifiers have in BiGG, VMH, KEGG or MetaCyc, so a group may be only a fragment of its pathway.

Pantothenate and CoA biosynthesis
1. 2-dehydropantoate formaldehyde-lyase (3-methyl-2-oxobutanoate-forming) (2DHPFALDL), EC 2.1.2.11, 4.1.2.12
   2-Dehydropantoate ⇌ 3-Methyl-2-oxobutanoate + Formaldehyde  (cytosol)
2. Pantoate---beta-alanine ligase (PBAL), EC 6.3.2.1
   Beta-Alanine + ATP + (R)-Pantoate → AMP + H+ + (R)-Pantothenate + Diphosphate  (cytosol)

Ubiquinone and other terpenoid-quinone biosynthesis
1. 2 succinyl 6 hydroxy 2 4 cyclohexadiene 1 carboxylate synthase (2S6HCCi), EC 2.2.1.9, 2.5.1.64, 4.1.1.71, 4.1.3.-, 4.2.99.20
   2-Oxoglutarate + H+ + Isochorismate ⇌ 2-Succinyl-6-hydroxy-2,4-cyclohexadiene-1-carboxylate + CO2 + Pyruvate  (cytosol)
   Genes: NODE_265_length_2432_cov_1_430149_1

PHAs Metabolism
1. 3 Hydroxyacyl ACPCoA Transacylase (3HAACOAT80)
   (R)-3-Hydroxyoctanoyl-[acyl-carrier protein] + CoA ⇌ Acyl carrier protein + (R)-Hydroxyoctanoyl-CoA  (cytosol)
2. 3 hydroxyacyl Coa dehydratase   3R  3 hydroxyoctanoyl CoA (RECOAH3)
   (R)-Hydroxyoctanoyl-CoA ⇌ H2O + Trans-Oct-2-enoyl-CoA  (cytosol)

Benzoate degradation
1. 3-oxoadipyl-CoA thiolase (3OXCOAT), EC 2.3.1.16, 2.3.1.174
   CoA + 3-Oxoadipyl-CoA → Acetyl-CoA + Succinyl-CoA  (cytosol)
   Genes: NODE_3_length_7186_cov_1_554227_1

Urea cycle and metabolism of amino groups
1. 4-Aminobutyraldehyde:NAD+ oxidoreductase (4ABUTD), EC 1.2.1.3
   4-Aminobutanal + H2O + NADP+ ⇌ 4-Aminobutanoate + 2 H+ + NADPH  (cytosol)

Fructose and mannose metabolism
1. A6PAG
   ATP + D-Galactose → ADP + D-Galactose 6-phosphate + H+  (cytosol)

Aminosugars metabolism
1. Phosphoacetylglucosamine mutase (ACGAMPM), EC 5.4.2.3
   N-Acetyl-D-glucosamine 6-phosphate ⇌ N-Acetyl-D-glucosamine 1-phosphate  (cytosol)

Fatty Acid Degradation
1. Acyl-CoA dehydrogenase (tetradecanoyl-CoA) (ACOAD6), EC 1.3.99.3
   NAD+ + Tetradecanoyl-CoA (n-C14:0CoA) ⇌ H+ + NADH + Trans-Tetradec-2-enoyl-CoA  (cytosol)

Alternate Carbon, Butanediol Metabolism
1. Acetoin dehydrogenase (ACTD2)
   R Acetoin + CoA + NAD+ → Acetaldehyde + Acetyl-CoA + H+ + NADH  (cytosol)
   Genes: NODE_564_length_1910_cov_0_993453_1 and NODE_679_length_1778_cov_0_936508_3

Pyruvate Met
1. Acylphosphatase (2) (ACYP_2), EC 3.6.1.7
   Acetyl phosphate + H2O → Acetate + H+ + Phosphate  (cytosol)
   Genes: NODE_432_length_2094_cov_2_313832_2

Nucleotides
1. Adenylate kinase (d form) (ADKd)
   DAMP + DATP ⇌ 2 DADP  (cytosol)
   Genes: NODE_621_length_1842_cov_2_208499_1

Purine metabolism
1. DGTP:pyruvate 2-O-phosphotransferase, cytosol (AGPOP), EC 2.7.1.40
   DGDP + H+ + Phosphoenolpyruvate → DGTP + Pyruvate  (cytosol)

IMP Biosynthesis
1. Phosphoribosylaminoimidazole carboxylase (AIRCr), EC 4.1.1.21
   5-amino-1-(5-phospho-D-ribosyl)imidazole + CO2 ⇌ 5-amino-1-(5-phospho-D-ribosyl)imidazole-4-carboxylate + H+  (cytosol)
   Genes: NODE_631_length_1829_cov_1_833333_1 and NODE_631_length_1829_cov_1_833333_2

Glycerolipid metabolism
1. Alcohol dehydrogenase  glycerol  NADP (ALCD19y), EC 1.1.1.2, 1.1.1.21, 1.1.1.372, 1.1.1.72
   D-Glyceraldehyde + H+ + NADPH ⇌ Glycerol + NADP+  (cytosol)
   Genes: NODE_515_length_1973_cov_1_192511_3 or NODE_99_length_3272_cov_1_381221_3
2. D-Glyceraldehyde dehydrogenase (GLYALDDr), EC 1.2.1.3
   D-Glyceraldehyde + H2O + NAD+ → (R)-Glycerate + 2 H+ + NADH  (cytosol)
   Genes: NODE_1009_length_1392_cov_1_355133_1 or NODE_11_length_4970_cov_1_562641_1

1 2 Propanediol Catabolism
1. Alcohol dehydrogenase Propanal (ALCD3ir), EC 1.1.1.1, 1.1.1.2, 1.1.1.202, 1.1.1.21, 1.1.1.51
   H+ + NADH + Propanal ⇌ NAD+ + 1-Propanol  (cytosol)

Redox Metabolism
1. Aldehyde dehydrogenase  formaldehyde  NAD (ALDD1), EC 1.2.1.46
   Formaldehyde + H2O + NAD+ → Formate + 2 H+ + NADH  (cytosol)
   Genes: NODE_1009_length_1392_cov_1_355133_1 or NODE_11_length_4970_cov_1_562641_1

Lysine degradation
1. ALDH_1
   H2O + (S)-Methylmalonate semialdehyde + NAD+ ⇌ 2 H+ + Methylmalonate + NADH  (cytosol)

Nitrogen metabolism
1. Allantoinase (ALLTN), EC 3.5.2.5
   Allantoin + H2O → Allantoate + H+  (cytosol)
   Genes: NODE_183_length_2704_cov_1_361249_3 or NODE_65_length_3686_cov_1_569133_2
2. Ureidoglycolate hydrolase (UGLYCH), EC 3.5.1.116, 3.5.3.19
   H2O + 2 H+ + (-)-Ureidoglycolate → CO2 + Glyoxylate + 2 Ammonium  (cytosol)

Phenylalanine, tyrosine and tryptophan biosynthesis
1. Anthranilate synthase 2 (ANS2), EC 4.1.3.27
   Chorismate + Ammonium → Anthranilate + H2O + H+ + Pyruvate  (cytosol)
   Genes: NODE_272_length_2415_cov_1_284431_1

Urea cycle/amino group metabolism
1. Arginase (ARGN), EC 3.5.3.1
   L-Arginine + H2O → Ornithine + Urea  (cytosol)
   Genes: NODE_577_length_1892_cov_1_637466_2

ARG transport
1. Arginine/ornithine antiporter (ARGORNt7)
   L-Arginine [extracellular space] + Ornithine [cytosol] ⇌ L-Arginine [cytosol] + Ornithine [extracellular space]

ATP-driven transport
1. L-arginine transport via ABC system (ARGabc), EC 3.6.3.21
   L-Arginine [extracellular space] + ATP [cytosol] + H2O [cytosol] → ADP [cytosol] + L-Arginine [cytosol] + H+ [cytosol] + Phosphate [cytosol]
   Genes: NODE_372_length_2182_cov_1_233729_3
2. L-threonine transport via ABC system (THRabc)
   ATP [cytosol] + H2O [cytosol] + L-Threonine [extracellular space] → ADP [cytosol] + H+ [cytosol] + Phosphate [cytosol] + L-Threonine [cytosol]
   Genes: NODE_141_length_2897_cov_1_425177_1 and NODE_4_length_5982_cov_1_583573_3

Nicotinate and nicotinamide metabolism
1. L-aspartate oxidase (ASPO2), EC 1.4.1.21
   L-Aspartate + NAD+ → 2 H+ + Iminoaspartate + NADH  (cytosol)
   Genes: NODE_786_length_1675_cov_1_740300_1
2. L-aspartate oxidase (ASPO2y), EC 1.4.1.21
   L-Aspartate + NADP+ → 2 H+ + Iminoaspartate + NADPH  (cytosol)
   Genes: NODE_786_length_1675_cov_1_740300_1

Starch and sucrose metabolism
1. Beta-glucosidase (BGLA), EC 3.2.1.21, 3.2.1.74
   Cellobiose + H2O ⇌ 2 D-Glucose  (cytosol)
   Genes: NODE_235_length_2524_cov_1_529219_1
2. Maltose phosphorylase (MPL), EC 2.4.1.8
   Maltose + Phosphate → Beta D Glucose 1 phosphate + D-Glucose  (cytosol)

ROS Detoxification
1. Catalase (CAT), EC 1.11.1.21, 1.11.1.6
   2 Hydrogen peroxide → 2 H2O + O2  (cytosol)
   Genes: NODE_458_length_2053_cov_1_152328_2
2. Superoxide dismutase (SPODM), EC 1.15.1.1
   2 H+ + 2 Superoxide anion → Hydrogen peroxide + O2  (cytosol)
   Genes: NODE_60_length_3764_cov_1_627339_4

Secondary transporters
1. Chorismate transport inout via proton symport (CHORt2)
   Chorismate [extracellular space] + H+ [extracellular space] → Chorismate [cytosol] + H+ [cytosol]
2. GALt2_3
   Beta D-Galactose [extracellular space] + H+ [extracellular space] → Beta D-Galactose [cytosol] + H+ [cytosol]

Pyrimidine metabolism
1. DCMP deaminase (DCMPDA), EC 3.5.4.12
   DCMP + H2O + H+ → DUMP + Ammonium  (cytosol)
   Genes: NODE_687_length_1770_cov_1_767868_2

Phenylacetyl-CoA pathway
1. 1,2-Dihydroxy-1,2-dihydrophenylacetyl-CoA Hydratase/Isomerase/Ketothiolase complex (DHPACCOAHIT)
   1,2-Dihydroxy-1,2-dihydrophenylacetyl-CoA + CoA + 2 H2O → (3S)-3-Hydroxyadipyl-CoA + Acetyl-CoA + Hydrogen + H+  (cytosol)
   Genes: NODE_3_length_7186_cov_1_554227_1 and NODE_3_length_7186_cov_1_554227_3

Energy Metabolism
1. Menaquinone:FAD oxidoreductase (FADMQOR)
   FADH2 + Menaquinone 8 → FAD + Menaquinol 8  (cytosol)
   Genes: NODE_931_length_1533_cov_1_162088_1 or NODE_931_length_1533_cov_1_162088_2 or (NODE_931_length_1533_cov_1_162088_1 and NODE_931_length_1533_cov_1_162088_2)
2. Hydrogenase (menaquinone8: 2 protons) (HYD2)
   Hydrogen [cytosol] + 2 H+ [cytosol] + Menaquinone 8 [cytosol] → 2 H+ [extracellular space] + Menaquinol 8 [cytosol]
   Genes: NODE_16_length_4770_cov_1_521202_5

Galactose metabolism
1. Aldose 1-epimerase (galactose) (GALM2), EC 5.1.3.3
   Beta D-Galactose → D-Galactose  (cytosol)
   Genes: NODE_917_length_1544_cov_2_139059_2

One carbon pool by folate
1. Glycine cleavage complex (GCCb), EC 2.1.2.10
   S Aminomethyldihydrolipoylprotein CH6NS2X + 5,6,7,8-Tetrahydrofolate → Dihydrolipolprotein H2S2X + 5,10-Methylenetetrahydrofolate + Ammonium  (cytosol)

Membrane Metabolism
1. GGLUCT2
   5 L Glutamyl L alanine → 5-Oxoproline + L-Alanine  (cytosol)

Lysine metabolism
1. Glutaryl-CoA synthetase (GLCOAS), EC 6.2.1.6
   ATP + CoA + Glutarate → ADP + Glutaryl-CoA mitochondria + Phosphate  (cytosol)
   Genes: NODE_37_length_4115_cov_1_397474_4
2. Glutaryl-CoA dehydrogenase (citosol) (GLUTCOADHc), EC 1.3.8.6, 1.3.99.7
   FAD + Glutaryl-CoA mitochondria + H+ → Crotonoyl-CoA + CO2 + FADH2  (cytosol)
   Genes: NODE_974_length_1469_cov_0_820402_1

Putative Transporters
1. D-glucarate transport via proton symport, reversible (GLCRt2r)
   D-Glucarate [extracellular space] + H+ [extracellular space] → D-Glucarate [cytosol] + H+ [cytosol]
   Genes: NODE_648_length_1808_cov_1_191219_1
2. 4-aminobutyrate/glutamate antiport (GLUABUTt7)
   4-Aminobutanoate [cytosol] + L-Glutamate [extracellular space] ⇌ 4-Aminobutanoate [extracellular space] + L-Glutamate [cytosol]

Alternate Carbon, Ascorbate and Aldarate Metabolism
1. Glucoronate dehydrogenase (GLCURDH)
   D-Glucuronate + H2O + NAD+ ⇌ D-Glucarate + 2 H+ + NADH  (cytosol)

Glucan Metabolism
1. Glucan hydrolysis by beta-1,4- and beta-1,3 glucosidase (GLS)
   Beta-1,3/1,4-glucan (Barley, n=4, Glc beta1->3,4 Glc) + 3 H2O → 4 D-Glucose  (cytosol)
   Genes: NODE_235_length_2524_cov_1_529219_1
2. Glucan hydrolysis by beta-1,4- and beta-1,3 glucosidase (GLS2)
   Beta-1,3/1,4-glucan (Barley, n=6, Glc beta1->3,4 Glc) + 5 H2O → 6 D-Glucose  (cytosol)
   Genes: NODE_235_length_2524_cov_1_529219_1

Glyoxylate and dicarboxylate metabolism
1. Glycolate oxidase (GLYCTO1), EC 1.1.3.15
   Glycolate + O2 → Glyoxylate + Hydrogen peroxide  (cytosol)
   Genes: NODE_136_length_2918_cov_1_703273_1
2. Glyoxylate oxidase (GLXO1)
   Glyoxylate + H2O + NAD+ → 2 H+ + NADH + Oxalate  (cytosol)
   Genes: NODE_1009_length_1392_cov_1_355133_1 or NODE_11_length_4970_cov_1_562641_1

Glyoxylate Metabolism
1. Glycerate kinase (GLYCK), EC 2.7.1.31
   ATP + (R)-Glycerate → 3-Phospho-D-glycerate + ADP + H+  (cytosol)

Other Amino Acid Metabolism
1. G glutamyltransferase (GTMLT), EC 2.3.2.2
   L-Alanine + Reduced glutathione → Cys Gly + 5 L Glutamyl L alanine  (cytosol)
   Genes: NODE_415_length_2113_cov_1_505894_1

Carbohydrate Metabolism
1. Aldose 1-epimerase (GalMr), EC 5.1.3.3
   Alpha D-glucose ⇌ D-Glucose  (cytosol)
   Genes: NODE_917_length_1544_cov_2_139059_2

Butanoate metabolism
1. HCO3 equilibration reaction (HCO3E), EC 4.2.1.1
   CO2 + H2O ⇌ H+ + Bicarbonate  (cytosol)
   Genes: none (spontaneous)

Terpenoid backbone biosynthesis
1. Hydroxymethylglutaryl-CoA lyase (HMGL), EC 4.1.3.4
   Hydroxymethylglutaryl CoA → Acetoacetate + Acetyl-CoA  (cytosol)
   Genes: NODE_347_length_2223_cov_1_730196_2

Fatty acid elongation
1. B-ketoacyl synthetase (palmitate, n-C16:0) (KAS8), EC 2.3.1.41, 2.3.1.85
   Acetyl-CoA + 20 H+ + 7 Malonyl CoA + 14 NADPH → 7 CO2 + 8 CoA + 6 H2O + Hexadecanoate (n-C16:0) + 14 NADP+  (cytosol)
   Genes: (NODE_266_length_2428_cov_1_521055_1 and NODE_709_length_1746_cov_1_212103_1 and NODE_849_length_1616_cov_1_449643_2) or (NODE_709_length_1746_cov_1_212103_1 and NODE_775_length_1683_cov_2_000000_2 and NODE_849_length_1616_cov_1_449643_2)

Laminarine Metabolism
1. Laminaribiase (LMN2)
   H2O + Laminaribiose → 2 D-Glucose  (cytosol)
   Genes: NODE_235_length_2524_cov_1_529219_1

Polyprenyl Metabolism
1. 2C-methyl-D-erythritol 2,4 cyclodiphosphate dehydratase (MECDPDH)
   2-C-methyl-D-erythritol 2,4-cyclodiphosphate + H+ → 1-hydroxy-2-methyl-2-(E)-butenyl 4-diphosphate + H2O  (cytosol)

Cysteine and methionine metabolism
1. METRR
   L-Methionine ⇌ D-Methionine  (cytosol)

Methylglyoxal Metabolism
1. Methylglyoxal synthase (MGSA), EC 4.2.3.3
   Dihydroxyacetone phosphate → Methylglyoxal + Phosphate  (cytosol)
   Genes: none (spontaneous)

Propanoate metabolism
1. (S)-Methylmalonate semialdehyde:NAD+ oxidoreductase (CoA-propanoylating) (MMTSAO), EC 1.2.1.27
   CoA + (S)-Methylmalonate semialdehyde + NAD+ → CO2 + NADH + Propanoyl-CoA  (cytosol)
2. Propionyl-CoA carboxylase (PPCOAC), EC 6.4.1.3
   ATP + Bicarbonate + Propanoyl-CoA → ADP + H+ + (S)-Methylmalonyl-CoA + Phosphate  (cytosol)
   Genes: NODE_897_length_1570_cov_1_342264_1

Alanine, aspartate and glutamate metabolism
1. 3-Aminopropanoate 2-oxoglutarate aminotransferase (3A2OA)
   2-Oxoglutarate + Beta-Alanine ⇌ L-Glutamate + Malonate semialdehyde  (cytosol)
2. MSADC
   H+ + Malonate semialdehyde ⇌ Acetaldehyde + CO2  (cytosol)

Lipid Metabolism
1. NAD diphosphatase, peroxisomal (NADDPp_1)
   H2O + NAD+ ⇌ AMP + NMN + 2 H+  (cytosol)

NO3 transport
1. Nitrate transport, extracellular (NO3t)
   Nitrate [extracellular space] ⇌ Nitrate [cytosol]

Biomass and maintenance functions
1. Nucleoside-triphosphatase (ATP) (NTP1), EC 3.6.1.15, 3.6.1.3, 3.6.1.5, 3.6.1.8, 3.6.3.1, 3.6.3.10, 3.6.3.11, 3.6.3.12, 3.6.3.14, 3.6.3.15, 3.6.3.16, 3.6.3.17, 3.6.3.18, 3.6.3.19, 3.6.3.2, 3.6.3.20, 3.6.3.21, 3.6.3.22, 3.6.3.23, 3.6.3.24, 3.6.3.25, 3.6.3.26, 3.6.3.27, 3.6.3.28, 3.6.3.29, 3.6.3.3, 3.6.3.30, 3.6.3.31, 3.6.3.32, 3.6.3.33, 3.6.3.34, 3.6.3.35, 3.6.3.36, 3.6.3.37, 3.6.3.38, 3.6.3.39, 3.6.3.4, 3.6.3.40, 3.6.3.41, 3.6.3.42, 3.6.3.43, 3.6.3.44, 3.6.3.46, 3.6.3.47, 3.6.3.48, 3.6.3.49, 3.6.3.5, 3.6.3.50, 3.6.3.51, 3.6.3.52, 3.6.3.53, 3.6.3.54, 3.6.3.6, 3.6.3.7, 3.6.3.8, 3.6.3.9, 3.6.4.1, 3.6.4.10, 3.6.4.11, 3.6.4.12, 3.6.4.13, 3.6.4.2, 3.6.4.3, 3.6.4.4, 3.6.4.5, 3.6.4.6, 3.6.4.7, 3.6.4.8, 3.6.4.9
   ATP + H2O → ADP + H+ + Phosphate  (cytosol)
   Genes: NODE_218_length_2573_cov_1_774038_2
2. ATP maintenance requirement (ATPM), EC 3.6.1.15, 3.6.1.3, 3.6.1.5
   ATP + H2O → ADP + H+ + Phosphate  (cytosol)

Vitamin B12 and protoheme metabolism
1. P9DH
   Menaquinone 8 + Protoporphyrinogen IX → 4 H+ + Menaquinol 8 + Protoporphyrin  (cytosol)

TCA cycle
1. Pyruvate carboxylase (PC), EC 6.4.1.1
   ATP + Bicarbonate + Pyruvate → ADP + H+ + Oxaloacetate + Phosphate  (cytosol)
   Genes: NODE_897_length_1570_cov_1_342264_1 or NODE_897_length_1570_cov_1_342264_2

Aromatic Compound degradation
1. P-cresol methylhydroxylase / 4-hydroxybenzyl alcohol dehydrogenase(membrane bound, enzyme) (PCMEH3pp)
   4-Hydroxy-benzyl alcohol [periplasm] + Menaquinone 8 [cytosol] → 4-Hydroxybenzaldehyde [periplasm] + Menaquinol 8 [cytosol]

Energy Production and Conversion
1. Phosphofructokinase (s7p) (PFK_4)
   ATP + Sedoheptulose 7-phosphate → ADP + Sedoheptulose 1,7-bisphosphate + H+  (cytosol)
2. Succinate dehydrogenase dehydrogenase (menaquinone 8 as acceptor) (SUCD2)
   FAD + 2 H+ + Menaquinone 7 + Succinate → FADH2 + Fumarate + Menaquinol 7  (cytosol)

Phenylalanine metabolism
1. Phenylacetyl-CoA oxygenase/reductase (PHACOAOR)
   Hydrogen + O2 + Phenylacetyl-CoA → 1,2-Dihydroxy-1,2-dihydrophenylacetyl-CoA  (cytosol)
   Genes: NODE_128_length_2988_cov_1_324287_1 and NODE_128_length_2988_cov_1_324287_3 and NODE_128_length_2988_cov_1_324287_5 and NODE_168_length_2766_cov_1_013016_2

NAD Metabolism
1. Purine nucleoside phosphorylase (PNP), EC 2.4.2.1
   Phosphate + N Ribosylnicotinamide ⇌ H+ + Nicotinamide + Alpha-D-Ribose 1-phosphate  (cytosol)
   Genes: NODE_747_length_1714_cov_1_641417_1

Transport of unknown mechanism
1. Transport of (R)-Pantothenate (PNTOte)
   (R)-Pantothenate [extracellular space] ⇌ (R)-Pantothenate [cytosol]
2. Thiamine transprot (passive - red blood cell) (THMtrbc)
   Thiamin [extracellular space] ⇌ Thiamin [cytosol]

Vitamins and Cofactor Biosynthesis
1. Phosphopantothenate-cysteine ligase (PPNCL), EC 6.3.2.5
   D-4'-Phosphopantothenate + CTP + L-Cysteine → N-((R)-4-Phosphopantothenoyl)-L-cysteine + CDP + H+ + Phosphate  (cytosol)
   Genes: NODE_588_length_1881_cov_1_603104_3
2. Protoporphyrinogen oxidase (anaerobic, FAD) (PPPGO4)
   3 FAD + Protoporphyrinogen IX → 3 FADH2 + Protoporphyrin  (cytosol)

Aromatic Compounds Degradation, Phenylacetyl CoA Catabolom
1. Phenylpyruvate decarboxylase (PPYRDC), EC 4.1.1.-, 4.1.1.43
   H+ + Phenylpyruvate → CO2 + Phenylacetaldehyde  (cytosol)

Translation
1. Pseudouridylate synthase (PSUDS)
   Alpha-D-Ribose 5-phosphate + Uracil → H2O + Pseudouridine 5 phosphate  (cytosol)
   Genes: NODE_517_length_1968_cov_2_069804_2

Oxidoreduction of electron transfer metabolites
1. Succinyl-coA reductase (NADPH) (SSCOARy), EC 1.2.1.76
   H+ + NADPH + Succinyl-CoA ⇌ CoA + NADP+ + Succinic semialdehyde  (cytosol)

Cofactor and Prosthetic Group Metabolism
1. Hydrogen peroxide reductase (thioredoxin) (THIORDXi), EC 1.11.1.15, 1.11.1.16
   Hydrogen peroxide + Reduced thioredoxin → 2 H2O + Oxidized thioredoxin  (cytosol)
   Genes: NODE_308_length_2307_cov_1_590583_2 or (NODE_111_length_3128_cov_1_246804_4 and NODE_308_length_2307_cov_1_590583_2) or (NODE_284_length_2375_cov_1_134030_2 and NODE_308_length_2307_cov_1_590583_2) or (NODE_308_length_2307_cov_1_590583_2 and NODE_334_length_2249_cov_1_648711_1)

Thiamine metabolism
1. Thiaminase (TMN), EC 3.5.99.2
   H2O + Thiamin → 4-Amino-5-hydroxymethyl-2-methylpyrimidine + 4-Methyl-5-(2-hydroxyethyl)-thiazole + H+  (cytosol)
   Genes: NODE_177_length_2723_cov_1_981104_2

UREA CYCLE
1. Urease (UREA), EC 3.5.1.5
   H2O + 2 H+ + Urea → CO2 + 2 Ammonium  (cytosol)
   Genes: NODE_502_length_1991_cov_1_703762_1

Nucleotides and nucleic acids
1. Uricase (URIC), EC 1.7.3.3
   2 H2O + O2 + Urate → Allantoin + CO2 + Hydrogen peroxide  (cytosol)

Folate biosynthesis
1. PABB, EC 2.6.1.85
   Chorismate + Ammonium → 4-amino-4-deoxychorismate + H2O  (cytosol)